A KEGG organism pathway
Organism: Dissulfurimicrobium hydrothermale (Prokaryotes > Bacteria > Deltaproteobacteria > Dissulfurimicrobium) (part 3 of 5)
Genes are placed on KEGG's reference pathway by orthology. The organism may not use every step.

Reaction sequence 40:
2) dADP <=> dATP. ATP + dADP <=> ADP + dATP (R01137, EC 2.7.4.6). Catalysed by nucleoside-diphosphate kinase: ndk.
3) New starting compound: GDP <=> dGDP. dGDP + Thioredoxin disulfide + H2O <=> GDP + Thioredoxin (R02019, EC 1.17.4.1). Catalysed by ribonucleoside-diphosphate reductase alpha chain: LGS26_01585.
4) dGDP <=> dGTP. ATP + dGDP <=> ADP + dGTP (R01857, EC 2.7.4.6). Catalysed by nucleoside-diphosphate kinase: ndk.
5) New starting compound: CDP <=> dCDP. dCDP + Thioredoxin disulfide + H2O <=> Thioredoxin + CDP (R02024, EC 1.17.4.1). Catalysed by ribonucleoside-diphosphate reductase alpha chain: LGS26_01585.
6) dCDP <=> dCTP. ATP + dCDP <=> ADP + dCTP (R02326, EC 2.7.4.6). Catalysed by nucleoside-diphosphate kinase: ndk.
7) New starting compound: UDP <=> dUDP. dUDP + Thioredoxin disulfide + H2O <=> Thioredoxin + UDP (R02018, EC 1.17.4.1). Catalysed by ribonucleoside-diphosphate reductase alpha chain: LGS26_01585.
8) dUDP <=> dUTP. ATP + dUDP <=> ADP + dUTP (R02331, EC 2.7.4.6). Catalysed by nucleoside-diphosphate kinase: ndk.

Reaction sequence 41 (genes listed for only part of it):
1) UDP-N-acetyl-alpha-D-glucosamine <=> UDP-3-O-(3-hydroxytetradecanoyl)-N-acetylglucosamine. (3R)-3-Hydroxytetradecanoyl-[acyl-carrier protein] + UDP-N-acetyl-alpha-D-glucosamine <=> Acyl-carrier protein + UDP-3-O-(3-hydroxytetradecanoyl)-N-acetylglucosamine (R04567, EC 2.3.1.129). Catalysed by UDP-N-acetylglucosamine acyltransferase: lpxA (LGS26_00185).
2) UDP-3-O-(3-hydroxytetradecanoyl)-N-acetylglucosamine <=> UDP-3-O-(3-hydroxytetradecanoyl)-D-glucosamine. UDP-3-O-(3-hydroxytetradecanoyl)-N-acetylglucosamine + H2O <=> UDP-3-O-(3-hydroxytetradecanoyl)-D-glucosamine + Acetate (R04587, EC 3.5.1.108). Catalysed by UDP-3-O-[3-hydroxymyristoyl] N-acetylglucosamine deacetylase: lpxC (LGS26_07430).
3) UDP-3-O-(3-hydroxytetradecanoyl)-D-glucosamine <=> UDP-2,3-bis(3-hydroxytetradecanoyl)glucosamine. UDP-3-O-(3-hydroxytetradecanoyl)-D-glucosamine + (3R)-3-Hydroxytetradecanoyl-[acyl-carrier protein] <=> UDP-2,3-bis(3-hydroxytetradecanoyl)glucosamine + Acyl-carrier protein (R04550, EC 2.3.1.191). Catalysed by UDP-3-O-[3-hydroxymyristoyl] glucosamine N-acyltransferase: lpxD (LGS26_00195).
4) UDP-2,3-bis(3-hydroxytetradecanoyl)glucosamine <=> Lipid X. UDP-2,3-bis(3-hydroxytetradecanoyl)glucosamine + H2O <=> UMP + Lipid X (R04549, EC 3.6.1.54). Catalysed by UDP-2,3-diacylglucosamine hydrolase: lpxI (LGS26_00180).
5) UDP-2,3-bis(3-hydroxytetradecanoyl)glucosamine + Lipid X <=> Lipid A disaccharide. UDP-2,3-bis(3-hydroxytetradecanoyl)glucosamine + Lipid X <=> UDP + Lipid A disaccharide (R04606, EC 2.4.1.182). Catalysed by lipid-A-disaccharide synthase: lpxB (LGS26_00170).
6) Lipid A disaccharide <=> 2,3,2'3'-Tetrakis(3-hydroxytetradecanoyl)-D-glucosaminyl-1,6-beta-D-glucosamine 1,4'-bisphosphate. ATP + Lipid A disaccharide <=> ADP + 2,3,2'3'-Tetrakis(3-hydroxytetradecanoyl)-D-glucosaminyl-1,6-beta-D-glucosamine 1,4'-bisphosphate (R04657, EC 2.7.1.130). Catalysed by tetraacyldisaccharide 4'-kinase: lpxK (LGS26_01400).
7) 2,3,2'3'-Tetrakis(3-hydroxytetradecanoyl)-D-glucosaminyl-1,6-beta-D-glucosamine 1,4'-bisphosphate <=> 3-Deoxy-D-manno-octulosonyl-lipid IV(A). 2,3,2'3'-Tetrakis(3-hydroxytetradecanoyl)-D-glucosaminyl-1,6-beta-D-glucosamine 1,4'-bisphosphate + CMP-3-deoxy-D-manno-octulosonate <=> 3-Deoxy-D-manno-octulosonyl-lipid IV(A) + CMP (R04658, EC 2.4.99.12). Catalysed by 3-deoxy-D-manno-octulosonic-acid transferase: LGS26_01405, LGS26_02140.
8) 3-Deoxy-D-manno-octulosonyl-lipid IV(A) <=> KDO2-lipid IVA. 3-Deoxy-D-manno-octulosonyl-lipid IV(A) + CMP-3-deoxy-D-manno-octulosonate <=> KDO2-lipid IVA + CMP (R05074, EC 2.4.99.13). Catalysed by 3-deoxy-D-manno-octulosonic-acid transferase: LGS26_01405, LGS26_02140.
9) KDO2-lipid IVA <=> Lauroyl-KDO2-lipid IV(A). Reaction R05146. No gene is listed for this step.
10) Lauroyl-KDO2-lipid IV(A) <=> KDO2-lipid A. Reaction R05075. No gene is listed for this step.

Reaction sequence 42:
1) CO2 <=> CO. CO + H2O + 2 Oxidized ferredoxin <=> CO2 + 2 Reduced ferredoxin + 2 H+ (R07157, EC 1.2.7.4). Catalysed by anaerobic carbon-monoxide dehydrogenase catalytic subunit: cooS (LGS26_01950).
2) From the substrate of step 1: CO2 <=> Formate. Formate + NADP+ <=> CO2 + NADPH + H+ (R00134, EC 1.17.1.10). Catalysed by formate dehydrogenase (NADP+) alpha subunit: fdhF (LGS26_01895).
3) Formate + Tetrahydrofolate <=> 10-Formyltetrahydrofolate. Reaction R00943 (LGS26_01960), as in step 4 of reaction sequence 22.
4) 10-Formyltetrahydrofolate <=> 5,10-Methenyltetrahydrofolate. Reaction R01655 (folD), as in step 3 of reaction sequence 22.
5) 5,10-Methenyltetrahydrofolate <=> 5,10-Methylenetetrahydrofolate. Reaction R01220 (folD), as in step 2 of reaction sequence 22.
6) 5,10-Methylenetetrahydrofolate <=> 5-Methyltetrahydrofolate. 5-Methyltetrahydrofolate + NAD+ <=> 5,10-Methylenetetrahydrofolate + NADH + H+ (R07168, EC 1.5.1.54). Catalysed by methylenetetrahydrofolate reductase (NADH): LGS26_08700; methionine synthase / methylenetetrahydrofolate reductase (NADH): LGS26_08025.
7) CO + 5-Methyltetrahydrofolate => Tetrahydrofolate + Acetyl-CoA. 5-Methyltetrahydrofolate + Co(I) corrinoid protein + H+ <=> Methyl-Co(III) corrinoid protein + Tetrahydrofolate (R02289, EC 2.1.1.258). Catalysed by 5-methyltetrahydrofolate corrinoid/iron sulfur protein methyltransferase: LGS26_01905. Then: Acetyl-CoA + Co(I) corrinoid protein + H+ <=> CO + Methyl-Co(III) corrinoid protein + CoA (R08433, EC 2.3.1.169). Catalysed by acetyl-CoA synthase: cdhC (LGS26_01915). Alternatively: Tetrahydrofolate + Acetyl-CoA <=> 5-Methyltetrahydrofolate + CoA + CO (R10243, EC 2.1.1.258, 2.3.1.169). Catalysed by acetyl-CoA decarbonylase/synthase, CODH/ACS complex subunit gamma: LGS26_01910; acetyl-CoA synthase: cdhC; 5-methyltetrahydrofolate corrinoid/iron sulfur protein methyltransferase: LGS26_01905.

Reaction sequence 43 (genes listed for only part of it):
1) Malonyl-[acyl-carrier protein] <=> Malonyl-[acp] methyl ester. S-Adenosyl-L-methionine + Malonyl-[acyl-carrier protein] <=> S-Adenosyl-L-homocysteine + Malonyl-[acp] methyl ester (R09543, EC 2.1.1.197). Catalysed by malonyl-CoA O-methyltransferase: LGS26_05950.
2) Malonyl-[acp] methyl ester <=> 3-Ketoglutaryl-[acp] methyl ester. Malonyl-[acp] methyl ester + Malonyl-[acyl-carrier protein] <=> 3-Ketoglutaryl-[acp] methyl ester + CO2 + Acyl-carrier protein (R10115, EC 2.3.1.179). Catalysed by 3-oxoacyl-[acyl-carrier-protein] synthase II: fabF (LGS26_04905), fabF (LGS26_06370).
3) 3-Ketoglutaryl-[acp] methyl ester <=> 3-Hydroxyglutaryl-[acp] methyl ester. 3-Ketoglutaryl-[acp] methyl ester + NADPH + H+ <=> 3-Hydroxyglutaryl-[acp] methyl ester + NADP+ (R10116, EC 1.1.1.100). Catalysed by 3-oxoacyl-[acyl-carrier protein] reductase: LGS26_03505, fabG (LGS26_04895).
4) 3-Hydroxyglutaryl-[acp] methyl ester <=> Enoylglutaryl-[acp] methyl ester. 3-Hydroxyglutaryl-[acp] methyl ester <=> Enoylglutaryl-[acp] methyl ester + H2O (R10117, EC 4.2.1.59). Catalysed by 3-hydroxyacyl-[acyl-carrier-protein] dehydratase: fabZ (LGS26_00190).
5) Enoylglutaryl-[acp] methyl ester <=> Glutaryl-[acp] methyl ester. Reaction R10118. No gene is listed for this step.
6) Glutaryl-[acp] methyl ester <=> 3-Ketopimeloyl-[acp] methyl ester. Glutaryl-[acp] methyl ester + Malonyl-[acyl-carrier protein] <=> 3-Ketopimeloyl-[acp] methyl ester + CO2 + Acyl-carrier protein (R10119, EC 2.3.1.179). Catalysed by 3-oxoacyl-[acyl-carrier-protein] synthase II: fabF.
7) 3-Ketopimeloyl-[acp] methyl ester <=> 3-Hydroxypimeloyl-[acp] methyl ester. 3-Ketopimeloyl-[acp] methyl ester + NADPH + H+ <=> 3-Hydroxypimeloyl-[acp] methyl ester + NADP+ (R10120, EC 1.1.1.100). Catalysed by 3-oxoacyl-[acyl-carrier protein] reductase: LGS26_03505, fabG.
8) 3-Hydroxypimeloyl-[acp] methyl ester <=> Enoylpimeloyl-[acp] methyl ester. 3-Hydroxypimeloyl-[acp] methyl ester <=> Enoylpimeloyl-[acp] methyl ester + H2O (R10121, EC 4.2.1.59). Catalysed by 3-hydroxyacyl-[acyl-carrier-protein] dehydratase: fabZ.
9) Enoylpimeloyl-[acp] methyl ester <=> Pimeloyl-[acyl-carrier protein] methyl ester. Reaction R10122. No gene is listed for this step.
10) Pimeloyl-[acyl-carrier protein] methyl ester <=> Pimeloyl-[acyl-carrier protein]. Pimeloyl-[acyl-carrier protein] methyl ester + H2O <=> Pimeloyl-[acyl-carrier protein] + Methanol (R09725, EC 3.1.1.85). Catalysed by pimeloyl-[acyl-carrier protein] methyl ester esterase: LGS26_05945.

Reaction sequence 44 (genes listed for only part of it):
1) L-Glutamyl-tRNA(Glu) <=> (S)-4-Amino-5-oxopentanoate. Reaction R04109 (hemA), as in step 2 of reaction sequence 37.
2) (S)-4-Amino-5-oxopentanoate <=> 5-Aminolevulinate. Reaction R02272 (hemL), as in step 3 of reaction sequence 37.
3) 5-Aminolevulinate <=> Porphobilinogen. Reaction R00036 (hemB), as in step 4 of reaction sequence 37.
4) Porphobilinogen <=> Hydroxymethylbilane. Reaction R00084 (hemC), as in step 5 of reaction sequence 37.
5) Hydroxymethylbilane <=> Uroporphyrinogen III. Reaction R03165 (cobA), as in step 6 of reaction sequence 37.
6) Uroporphyrinogen III <=> Coproporphyrinogen III. Reaction R03197 (hemE), as in step 7 of reaction sequence 37.
7) Coproporphyrinogen III <=> Coproporphyrin III. Coproporphyrinogen III + 3 Oxygen <=> Coproporphyrin III + 3 Hydrogen peroxide (R04178, EC 1.3.3.15). Catalysed by protoporphyrinogen/coproporphyrinogen III oxidase: hemG.
8) Coproporphyrin III <=> Fe-coproporphyrin III. Fe-coproporphyrin III + 2 H+ <=> Coproporphyrin III + Fe2+ (R11329, EC 4.99.1.9). Catalysed by protoporphyrin/coproporphyrin ferrochelatase: hemH.
9) Fe-coproporphyrin III <=> Heme. Reaction R11522. No gene is listed for this step.

Reaction sequence 45 (genes listed for only part of it):
1) Uroporphyrinogen III <=> Precorrin 2. Reaction R03194 (cobA), as in step 1 of reaction sequence 33.
2) Precorrin 2 <=> Precorrin 3A. S-Adenosyl-L-methionine + Precorrin 2 <=> S-Adenosyl-L-homocysteine + Precorrin 3A + H+ (R03948, EC 2.1.1.130). Catalysed by precorrin-2/cobalt-factor-2 C20-methyltransferase: cobI.
3) Precorrin 3A <=> Precorrin 3B. Reaction R05217. No gene is listed for this step.
4) Precorrin 3B <=> Precorrin 4. S-Adenosyl-L-methionine + Precorrin 3B <=> S-Adenosyl-L-homocysteine + Precorrin 4 (R05180, EC 2.1.1.131). Catalysed by precorrin-3B C17-methyltransferase / cobalt-factor III methyltransferase: cobJ.
5) Precorrin 4 <=> Precorrin 5. S-Adenosyl-L-methionine + Precorrin 4 <=> S-Adenosyl-L-homocysteine + Precorrin 5 (R05181, EC 2.1.1.133). Catalysed by precorrin-4/cobalt-precorrin-4 C11-methyltransferase: cobM.
6) Precorrin 5 <=> Precorrin 6X. Reaction R05219. No gene is listed for this step.
7) Precorrin 6X <=> Precorrin 6Y. Reaction R05150. No gene is listed for this step.
8) Precorrin 6Y <=> Precorrin 8X. 2 S-Adenosyl-L-methionine + Precorrin 6Y <=> 2 S-Adenosyl-L-homocysteine + Precorrin 8X + CO2 (R05149, EC 2.1.1.132). Catalysed by precorrin-6B C5,15-methyltransferase / cobalt-precorrin-6B C5,C15-methyltransferase: cbiE.
9) Precorrin 8X <=> Hydrogenobyrinate (R05177, EC 5.4.99.61). Catalysed by precorrin-8X/cobalt-precorrin-8 methylmutase: LGS26_06080.
10) Hydrogenobyrinate <=> Hydrogenobyrinate a,c diamide. Hydrogenobyrinate + 2 L-Glutamine + 2 ATP + 2 H2O <=> Hydrogenobyrinate a,c diamide + 2 Orthophosphate + 2 L-Glutamate + 2 ADP (R05224, EC 6.3.5.9). Catalysed by cobyrinic acid a,c-diamide synthase: LGS26_01320, LGS26_06085.
11) Hydrogenobyrinate a,c diamide <=> Cob(II)yrinate a,c diamide. Hydrogenobyrinate a,c diamide + Cobalt ion + ATP + H2O <=> Cob(II)yrinate a,c diamide + Orthophosphate + ADP + H+ (R05227, EC 6.6.1.2). Catalysed by cobaltochelatase CobN: LGS26_05520.

Reaction sequence 46 (genes listed for only part of it):
1) D-Glyceraldehyde 3-phosphate + Pyruvate <=> 1-Deoxy-D-xylulose 5-phosphate. Pyruvate + D-Glyceraldehyde 3-phosphate <=> 1-Deoxy-D-xylulose 5-phosphate + CO2 (R05636, EC 2.2.1.7). Catalysed by 1-deoxy-D-xylulose-5-phosphate synthase: dxs (LGS26_06705).
2) 1-Deoxy-D-xylulose 5-phosphate <=> 2-C-Methyl-D-erythritol 4-phosphate. 2-C-Methyl-D-erythritol 4-phosphate + NADP+ <=> 1-Deoxy-D-xylulose 5-phosphate + NADPH + H+ (R05688, EC 1.1.1.267). Catalysed by 1-deoxy-D-xylulose-5-phosphate reductoisomerase: LGS26_03870.
3) 2-C-Methyl-D-erythritol 4-phosphate <=> 4-(Cytidine 5'-diphospho)-2-C-methyl-D-erythritol. 2-C-Methyl-D-erythritol 4-phosphate + CTP <=> 4-(Cytidine 5'-diphospho)-2-C-methyl-D-erythritol + Diphosphate (R05633, EC 2.7.7.60). Catalysed by 2-C-methyl-D-erythritol 4-phosphate cytidylyltransferase: ispD (LGS26_08195).
4) 4-(Cytidine 5'-diphospho)-2-C-methyl-D-erythritol <=> 2-Phospho-4-(cytidine 5'-diphospho)-2-C-methyl-D-erythritol. 4-(Cytidine 5'-diphospho)-2-C-methyl-D-erythritol + ATP <=> 2-Phospho-4-(cytidine 5'-diphospho)-2-C-methyl-D-erythritol + ADP (R05634, EC 2.7.1.148). Catalysed by 4-diphosphocytidyl-2-C-methyl-D-erythritol kinase: ispE (LGS26_04155).
5) 2-Phospho-4-(cytidine 5'-diphospho)-2-C-methyl-D-erythritol <=> 2-C-Methyl-D-erythritol 2,4-cyclodiphosphate. 2-Phospho-4-(cytidine 5'-diphospho)-2-C-methyl-D-erythritol <=> 2-C-Methyl-D-erythritol 2,4-cyclodiphosphate + CMP (R05637, EC 4.6.1.12). Catalysed by 2-C-methyl-D-erythritol 2,4-cyclodiphosphate synthase: ispF (LGS26_08190).
6) 2-C-Methyl-D-erythritol 2,4-cyclodiphosphate <=> 1-Hydroxy-2-methyl-2-butenyl 4-diphosphate. 2-C-Methyl-D-erythritol 2,4-cyclodiphosphate + 2 Reduced ferredoxin <=> 1-Hydroxy-2-methyl-2-butenyl 4-diphosphate + H2O + 2 Oxidized ferredoxin (R08689, EC 1.17.7.1). Catalysed by (E)-4-hydroxy-3-methylbut-2-enyl-diphosphate synthase: ispG (LGS26_00145). Alternatively: 1-Hydroxy-2-methyl-2-butenyl 4-diphosphate + H2O + Oxidized flavodoxin <=> 2-C-Methyl-D-erythritol 2,4-cyclodiphosphate + Reduced flavodoxin (R10859, EC 1.17.7.3). Catalysed by (E)-4-hydroxy-3-methylbut-2-enyl-diphosphate synthase: ispG.
7) 1-Hydroxy-2-methyl-2-butenyl 4-diphosphate <=> Isopentenyl diphosphate. Reaction R05884. No gene is listed for this step.
8) Isopentenyl diphosphate <=> Dimethylallyl diphosphate. Reaction R01123. No gene is listed for this step.

Reaction sequence 47:
1) L-Glutamine <=> Carbamoyl phosphate. 2 ATP + L-Glutamine + HCO3- + H2O <=> 2 ADP + Orthophosphate + L-Glutamate + Carbamoyl phosphate (R00575, EC 6.3.5.5). Catalysed by carbamoyl-phosphate synthase large subunit: carB (LGS26_02450); carbamoyl-phosphate synthase small subunit: carA (LGS26_02455).
2) Carbamoyl phosphate <=> N-Carbamoyl-L-aspartate. Carbamoyl phosphate + L-Aspartate <=> Orthophosphate + N-Carbamoyl-L-aspartate (R01397, EC 2.1.3.2). Catalysed by aspartate carbamoyltransferase catalytic subunit: LGS26_04530.
3) N-Carbamoyl-L-aspartate <=> (S)-Dihydroorotate. (S)-Dihydroorotate + H2O <=> N-Carbamoyl-L-aspartate (R01993, EC 3.5.2.3). Catalysed by dihydroorotase: LGS26_04535.
4) (S)-Dihydroorotate <=> Orotate. (S)-Dihydroorotate + NAD+ <=> Orotate + H+ + NADH (R01869, EC 1.3.1.14). Catalysed by dihydroorotate dehydrogenase electron transfer subunit: LGS26_03430; dihydroorotate dehydrogenase (NAD+) catalytic subunit: LGS26_03425.
5) Orotate + 5-Phospho-alpha-D-ribose 1-diphosphate <=> Orotidine 5'-phosphate. Orotidine 5'-phosphate + Diphosphate <=> Orotate + 5-Phospho-alpha-D-ribose 1-diphosphate (R01870, EC 2.4.2.10). Catalysed by orotate phosphoribosyltransferase: pyrE (LGS26_08930).
6) Orotidine 5'-phosphate <=> UMP. Orotidine 5'-phosphate <=> UMP + CO2 (R00965, EC 4.1.1.23). Catalysed by orotidine-5'-phosphate decarboxylase: pyrF (LGS26_04030).

Reaction sequence 48 (genes listed for only part of it):
1) L-Aspartate <=> 4-Phospho-L-aspartate. Reaction R00480 (LGS26_08790), as in step 1 of reaction sequence 5.
2) 4-Phospho-L-aspartate <=> L-Aspartate 4-semialdehyde. Reaction R02291 (LGS26_03830), as in step 2 of reaction sequence 5.
3) L-Aspartate 4-semialdehyde <=> L-Homoserine. L-Homoserine + NAD+ <=> L-Aspartate 4-semialdehyde + NADH + H+ (R01773, EC 1.1.1.3). Catalysed by homoserine dehydrogenase: LGS26_04580. Alternatively: L-Homoserine + NADP+ <=> L-Aspartate 4-semialdehyde + NADPH + H+ (R01775, EC 1.1.1.3). Catalysed by homoserine dehydrogenase: LGS26_04580.
4) L-Homoserine <=> O-Succinyl-L-homoserine. Reaction R01777. No gene is listed for this step.
5) O-Succinyl-L-homoserine <=> L-Cystathionine. Reaction R03260. No gene is listed for this step.
6) From the product of step 3: L-Homoserine <=> O-Phospho-L-homoserine. Reaction R01771. No gene is listed for this step.
7) O-Phospho-L-homoserine <=> L-Cystathionine. Reaction R13363. No gene is listed for this step.
8) L-Cystathionine <=> L-Homocysteine. Reaction R01286. No gene is listed for this step.
9) L-Homocysteine <=> L-Methionine. 5-Methyltetrahydrofolate + L-Homocysteine <=> Tetrahydrofolate + L-Methionine (R00946, EC 2.1.1.13). Catalysed by methionine synthase / methylenetetrahydrofolate reductase (NADH): LGS26_08025.

Reaction sequence 49 (genes listed for only part of it):
1) UDP <=> dUDP. Reaction R02018 (LGS26_01585), as in step 7 of reaction sequence 40.
2) dUDP <=> dUTP. Reaction R02331 (ndk), as in step 8 of reaction sequence 40.
3) dUTP <=> dUMP. Reaction R02100. No gene is listed for this step.
4) dUMP <=> dTMP. 5,10-Methylenetetrahydrofolate + dUMP + NADPH + H+ <=> Tetrahydrofolate + dTMP + NADP+ (R06613, EC 2.1.1.148). Catalysed by thymidylate synthase (FAD): LGS26_01605.
5) dTMP <=> dTDP. ATP + dTMP <=> ADP + dTDP (R02094, EC 2.7.4.9). Catalysed by dTMP kinase: tmk (LGS26_00005).
6) dTDP <=> dTTP. ATP + dTDP <=> ADP + dTTP (R02093, EC 2.7.4.6). Catalysed by nucleoside-diphosphate kinase: ndk.

Reaction sequence 50 (genes listed for only part of it):
1) Acetyl-CoA <=> Malonyl-CoA. ATP + Acetyl-CoA + HCO3- <=> ADP + Orthophosphate + Malonyl-CoA (R00742, EC 6.4.1.2). Catalysed by acetyl-CoA carboxylase, biotin carboxylase subunit: LGS26_05420; acetyl-CoA carboxylase carboxyl transferase subunit alpha: LGS26_03185.
2) Malonyl-CoA <=> Malonyl-[acyl-carrier protein]. Malonyl-CoA + Acyl-carrier protein <=> CoA + Malonyl-[acyl-carrier protein] (R01626, EC 2.3.1.39). Catalysed by [acyl-carrier-protein] S-malonyltransferase: fabD (LGS26_01775).
3) From the substrate of step 1: Acetyl-CoA <=> Acetyl-[acyl-carrier protein]. Reaction R01624. No gene is listed for this step.
4) Acetyl-[acyl-carrier protein] + Malonyl-[acyl-carrier protein] <=> Acetoacetyl-[acp]. Acetyl-[acyl-carrier protein] + Malonyl-[acyl-carrier protein] <=> Acetoacetyl-[acp] + CO2 + Acyl-carrier protein (R04355, EC 2.3.1.179). Catalysed by 3-oxoacyl-[acyl-carrier-protein] synthase II: fabF.
* Alternative to steps 3-4: Acetyl-CoA + Malonyl-[acyl-carrier protein] <=> Acetoacetyl-[acp]. Acetyl-CoA + Malonyl-[acyl-carrier protein] <=> Acetoacetyl-[acp] + CoA + CO2 (R10707, EC 2.3.1.180). Catalysed by 3-oxoacyl-[acyl-carrier-protein] synthase III: LGS26_04875.

Reaction sequence 51:
1) Chorismate <=> Prephenate (R01715, EC 5.4.99.5). Catalysed by chorismate mutase / prephenate dehydratase: pheA (LGS26_00485).
2) Prephenate <=> 3-(4-Hydroxyphenyl)pyruvate. Prephenate + NAD+ <=> 3-(4-Hydroxyphenyl)pyruvate + CO2 + NADH + H+ (R01728, EC 1.3.1.12). Catalysed by prephenate dehydrogenase: LGS26_02705.
3) 3-(4-Hydroxyphenyl)pyruvate <=> L-Tyrosine. L-Tyrosine + 2-Oxoglutarate <=> 3-(4-Hydroxyphenyl)pyruvate + L-Glutamate (R00734, EC 2.6.1.1, 2.6.1.9). Catalysed by aspartate aminotransferase: LGS26_02605; histidinol-phosphate aminotransferase: hisC; aspartate aminotransferase: LGS26_03970.

Reaction sequence 52:
1) Dimethylallyl diphosphate + Isopentenyl diphosphate <=> Geranyl diphosphate. Dimethylallyl diphosphate + Isopentenyl diphosphate <=> Diphosphate + Geranyl diphosphate (R01658, EC 2.5.1.1). Catalysed by geranylgeranyl diphosphate synthase, type II: LGS26_06700.
2) Geranyl diphosphate + Isopentenyl diphosphate <=> trans,trans-Farnesyl diphosphate. Geranyl diphosphate + Isopentenyl diphosphate <=> Diphosphate + trans,trans-Farnesyl diphosphate (R02003, EC 2.5.1.10). Catalysed by geranylgeranyl diphosphate synthase, type II: LGS26_06700.
3) trans,trans-Farnesyl diphosphate + Isopentenyl diphosphate <=> Geranylgeranyl diphosphate. trans,trans-Farnesyl diphosphate + Isopentenyl diphosphate <=> Diphosphate + Geranylgeranyl diphosphate (R02061, EC 2.5.1.29). Catalysed by geranylgeranyl diphosphate synthase, type II: LGS26_06700.

Reaction sequence 53 (genes listed for only part of it):
1) Pimeloyl-[acyl-carrier protein] <=> 8-Amino-7-oxononanoate. Reaction R10124. No gene is listed for this step.
2) New starting compound: Pimeloyl-CoA <=> 8-Amino-7-oxononanoate. Reaction R03210. No gene is listed for this step.
3) 8-Amino-7-oxononanoate <=> 7,8-Diaminononanoate. S-Adenosyl-L-methionine + 8-Amino-7-oxononanoate <=> S-Adenosyl-4-methylthio-2-oxobutanoate + 7,8-Diaminononanoate (R03231, EC 2.6.1.62). Catalysed by adenosylmethionine---8-amino-7-oxononanoate aminotransferase: bioA (LGS26_07860).
4) 7,8-Diaminononanoate <=> Dethiobiotin. ATP + 7,8-Diaminononanoate + CO2 <=> ADP + Orthophosphate + Dethiobiotin (R03182, EC 6.3.3.3). Catalysed by dethiobiotin synthetase: bioD (LGS26_07855).
5) Dethiobiotin <=> Biotin. Dethiobiotin + Sulfur donor + 2 S-Adenosyl-L-methionine + 2 e- + 2 H+ <=> Biotin + 2 L-Methionine + 2 5'-Deoxyadenosine (R01078, EC 2.8.1.6). Catalysed by biotin synthase: bioB (LGS26_07865).

Reaction sequence 54 (genes listed for only part of it):
1) Pyruvate <=> (R)-2-Methylmalate. Reaction R07399. No gene is listed for this step.
2) (R)-2-Methylmalate <=> 2-Methylmaleate. (R)-2-Methylmalate <=> 2-Methylmaleate + H2O (R03896, EC 4.2.1.35). Catalysed by 3-isopropylmalate/(R)-2-methylmalate dehydratase large subunit: leuC; 3-isopropylmalate/(R)-2-methylmalate dehydratase small subunit: LGS26_03820.
3) 2-Methylmaleate <=> D-erythro-3-Methylmalate. 2-Methylmaleate + H2O <=> D-erythro-3-Methylmalate (R03898, EC 4.2.1.35). Catalysed by 3-isopropylmalate/(R)-2-methylmalate dehydratase large subunit: leuC; 3-isopropylmalate/(R)-2-methylmalate dehydratase small subunit: LGS26_03820.
4) D-erythro-3-Methylmalate <=> 2-Oxobutanoate. 2-Oxobutanoate + CO2 + NADH + H+ <=> D-erythro-3-Methylmalate + NAD+ (R00994, EC 1.1.1.85). Catalysed by 3-isopropylmalate dehydrogenase: LGS26_03825.

Reaction sequence 55 (genes listed for only part of it):
1) UDP-glucose <=> UDP-glucuronate. Reaction R00286 (LGS26_02160), as in step 1 of reaction sequence 32.
2) UDP-glucuronate <=> UDP-L-Ara4O. Reaction R07658. No gene is listed for this step.
3) UDP-L-Ara4O <=> UDP-L-Ara4N. Reaction R07659. No gene is listed for this step.
4) UDP-L-Ara4N <=> UDP-L-Ara4FN. Reaction R07660. No gene is listed for this step.
5) UDP-L-Ara4FN <=> Undecaprenyl phosphate alpha-L-Ara4FN. UDP-L-Ara4FN + di-trans,poly-cis-Undecaprenyl phosphate <=> Undecaprenyl phosphate alpha-L-Ara4FN + UDP (R07661, EC 2.4.2.53). Catalysed by undecaprenyl-phosphate 4-deoxy-4-formamido-L-arabinose transferase: LGS26_06010.
6) Undecaprenyl phosphate alpha-L-Ara4FN <=> Undecaprenyl phosphate alpha-L-Ara4N. Undecaprenyl phosphate alpha-L-Ara4FN + H2O <=> Undecaprenyl phosphate alpha-L-Ara4N + Formate (R07662, EC 3.5.1.-). Catalysed by undecaprenyl phosphate-alpha-L-ara4FN deformylase: LGS26_05990.

Reaction sequence 56 (genes listed for only part of it):
1) 5-(2-Hydroxyethyl)-4-methylthiazole <=> 4-Methyl-5-(2-phosphooxyethyl)thiazole. Reaction R04448. No gene is listed for this step.
2) New starting compound: 4-Amino-5-hydroxymethyl-2-methylpyrimidine <=> 4-Amino-2-methyl-5-(phosphooxymethyl)pyrimidine. ATP + 4-Amino-5-hydroxymethyl-2-methylpyrimidine <=> ADP + 4-Amino-2-methyl-5-(phosphooxymethyl)pyrimidine (R03471, EC 2.7.1.49). Catalysed by hydroxymethylpyrimidine kinase / phosphomethylpyrimidine kinase / thiamine-phosphate diphosphorylase: thiD.
3) 4-Amino-2-methyl-5-(phosphooxymethyl)pyrimidine <=> 4-Amino-5-hydroxymethyl-2-methylpyrimidine diphosphate. Reaction R04509 (thiD), as in step 4 of reaction sequence 19.
4) 4-Amino-5-hydroxymethyl-2-methylpyrimidine diphosphate + 4-Methyl-5-(2-phosphooxyethyl)thiazole <=> Thiamin monophosphate. 4-Amino-5-hydroxymethyl-2-methylpyrimidine diphosphate + 4-Methyl-5-(2-phosphooxyethyl)thiazole <=> Diphosphate + Thiamin monophosphate (R03223, EC 2.5.1.3). Catalysed by hydroxymethylpyrimidine kinase / phosphomethylpyrimidine kinase / thiamine-phosphate diphosphorylase: thiD.

Reaction sequence 57 (genes listed for only part of it):
1) L-Methionine <=> S-Adenosyl-L-methionine. Orthophosphate + Diphosphate + S-Adenosyl-L-methionine <=> ATP + L-Methionine + H2O (R00177, EC 2.5.1.6). Catalysed by S-adenosylmethionine synthetase: metK (LGS26_09195).
2) S-Adenosyl-L-methionine <=> S-Adenosyl-L-homocysteine. Reaction R04858. No gene is listed for this step.
3) S-Adenosyl-L-homocysteine <=> L-Homocysteine. S-Adenosyl-L-homocysteine + H2O <=> Adenosine + L-Homocysteine (R00192, EC 3.13.2.1). Catalysed by adenosylhomocysteinase: ahcY (LGS26_09200).
4) L-Serine + L-Homocysteine <=> L-Cystathionine. Reaction R01290. No gene is listed for this step.

Reaction sequence 58 (genes listed for only part of it):
1) L-Arginine <=> Agmatine. Reaction R00566. No gene is listed for this step.
2) Agmatine <=> Putrescine. Reaction R01157. No gene is listed for this step.
3) New starting compound: S-Adenosyl-L-methionine <=> S-Adenosylmethioninamine. S-Adenosyl-L-methionine + H+ <=> S-Adenosylmethioninamine + CO2 (R00178, EC 4.1.1.50). Catalysed by S-adenosylmethionine decarboxylase: LGS26_07800, speD (LGS26_09255).
4) S-Adenosylmethioninamine + Putrescine <=> Spermidine. S-Adenosylmethioninamine + Putrescine <=> 5'-Methylthioadenosine + Spermidine (R01920, EC 2.5.1.16). Catalysed by spermidine synthase: speE (LGS26_07620).

Reaction sequence 59 (genes listed for only part of it):
1) Siroheme <=> 12,18-Didecarboxysiroheme. Reaction R12000. No gene is listed for this step.
2) 12,18-Didecarboxysiroheme <=> Fe-coproporphyrin III (R12001). Catalysed by Fe-coproporphyrin III synthase: LGS26_04195.
3) Fe-coproporphyrin III <=> Heme. Fe-coproporphyrin III + 2 S-Adenosyl-L-methionine <=> Heme + 2 CO2 + 2 5'-Deoxyadenosine + 2 L-Methionine (R12002, EC 1.3.98.6). Catalysed by AdoMet-dependent heme synthase: LGS26_05640.

Reaction sequence 60:
1) Starch <=> D-Glucose 1-phosphate. Starch + Orthophosphate <=> Amylose + D-Glucose 1-phosphate (R02111, EC 2.4.1.1). Catalysed by glycogen phosphorylase: glgP (LGS26_05435); 4-alpha-glucanotransferase: malQ (LGS26_09160).
2) D-Glucose 1-phosphate <=> D-Glucose 6-phosphate (R08639, EC 5.4.2.2). Catalysed by phosphoglucomutase: LGS26_06395; phosphomannomutase / phosphoglucomutase: LGS26_00895.

Reaction sequence 61 (genes listed for only part of it):
1) Sedoheptulose 7-phosphate <=> D-glycero-alpha-D-manno-Heptose 7-phosphate (R09769, EC 5.3.1.28). Catalysed by D-sedoheptulose 7-phosphate isomerase: LGS26_08455.
2) D-glycero-alpha-D-manno-Heptose 7-phosphate <=> D-glycero-alpha-D-manno-Heptose 1,7-bisphosphate. Reaction R09770. No gene is listed for this step.
3) D-glycero-alpha-D-manno-Heptose 1,7-bisphosphate <=> D-glycero-alpha-D-manno-Heptose 1-phosphate. D-glycero-alpha-D-manno-Heptose 1,7-bisphosphate + H2O <=> D-glycero-alpha-D-manno-Heptose 1-phosphate + Orthophosphate (R09771, EC 3.1.3.83). Catalysed by D-glycero-D-manno-heptose 1,7-bisphosphate phosphatase: gmhB.
4) D-glycero-alpha-D-manno-Heptose 1-phosphate <=> GDP-D-glycero-alpha-D-manno-heptose. Reaction R09772. No gene is listed for this step.

Further reactions:
* Acetoacetyl-[acp] <=> (3R)-3-Hydroxybutanoyl-[acyl-carrier protein]. (3R)-3-Hydroxybutanoyl-[acyl-carrier protein] + NADP+ <=> Acetoacetyl-[acp] + NADPH + H+ (R04533, EC 1.1.1.100). Catalysed by 3-oxoacyl-[acyl-carrier protein] reductase: LGS26_03505, fabG.
* (3R)-3-Hydroxybutanoyl-[acyl-carrier protein] <=> But-2-enoyl-[acyl-carrier protein]. (3R)-3-Hydroxybutanoyl-[acyl-carrier protein] <=> But-2-enoyl-[acyl-carrier protein] + H2O (R04428, EC 4.2.1.59). Catalysed by 3-hydroxyacyl-[acyl-carrier-protein] dehydratase: fabZ.
* Butyryl-[acp] + Malonyl-[acyl-carrier protein] <=> 3-Oxohexanoyl-[acp]. Butyryl-[acp] + Malonyl-[acyl-carrier protein] <=> 3-Oxohexanoyl-[acp] + CO2 + Acyl-carrier protein (R04952, EC 2.3.1.179). Catalysed by 3-oxoacyl-[acyl-carrier-protein] synthase II: fabF.
* 3-Oxohexanoyl-[acp] <=> (3R)-3-Hydroxyhexanoyl-[acyl-carrier protein]. (3R)-3-Hydroxyhexanoyl-[acyl-carrier protein] + NADP+ <=> 3-Oxohexanoyl-[acp] + NADPH + H+ (R04953, EC 1.1.1.100). Catalysed by 3-oxoacyl-[acyl-carrier protein] reductase: LGS26_03505, fabG.
* (3R)-3-Hydroxyhexanoyl-[acyl-carrier protein] <=> trans-Hex-2-enoyl-[acp]. (3R)-3-Hydroxyhexanoyl-[acyl-carrier protein] <=> trans-Hex-2-enoyl-[acp] + H2O (R04954, EC 4.2.1.59). Catalysed by 3-hydroxyacyl-[acyl-carrier-protein] dehydratase: fabZ.
* Hexanoyl-[acp] + Malonyl-[acyl-carrier protein] <=> 3-Oxooctanoyl-[acp]. Hexanoyl-[acp] + Malonyl-[acyl-carrier protein] <=> 3-Oxooctanoyl-[acp] + CO2 + Acyl-carrier protein (R04957, EC 2.3.1.179). Catalysed by 3-oxoacyl-[acyl-carrier-protein] synthase II: fabF.
* 3-Oxooctanoyl-[acp] <=> (3R)-3-Hydroxyoctanoyl-[acyl-carrier protein]. (3R)-3-Hydroxyoctanoyl-[acyl-carrier protein] + NADP+ <=> 3-Oxooctanoyl-[acp] + NADPH + H+ (R04536, EC 1.1.1.100). Catalysed by 3-oxoacyl-[acyl-carrier protein] reductase: LGS26_03505, fabG.
* (3R)-3-Hydroxyoctanoyl-[acyl-carrier protein] <=> trans-Oct-2-enoyl-[acp]. (3R)-3-Hydroxyoctanoyl-[acyl-carrier protein] <=> trans-Oct-2-enoyl-[acp] + H2O (R04537, EC 4.2.1.59). Catalysed by 3-hydroxyacyl-[acyl-carrier-protein] dehydratase: fabZ.

The pathway described above: Metabolic pathways - Dissulfurimicrobium hydrothermale
KEGG pathway dhr01100
